A KEGG organism pathway
Organism: Methanocella paludicola (Prokaryotes > Archaea > Methanobacteriota > Methanocella) (part 4 of 4)
Genes are placed on KEGG's reference pathway by orthology. The organism may not use every step.

## Further reactions
* Acetyl phosphate <=> Acetate. Acetyl phosphate + H2O <=> Acetate + Orthophosphate (R00317, EC 3.6.1.7). Catalysed by acylphosphatase: MCP_2687.
* L-Cysteate <=> 3-Sulfopyruvate. L-Cysteate + 2-Oxoglutarate <=> 3-Sulfopyruvate + L-Glutamate (R02433, EC 2.6.1.1). Catalysed by aspartate aminotransferase: MCP_1113, aspC-1.
* L-Cysteine <=> D-Cysteine (R00903, EC 5.1.1.10). Catalysed by amino-acid racemase: MCP_0433.
* 3-Sulfinylpyruvate <=> 3-Sulfino-L-alanine. 3-Sulfino-L-alanine + 2-Oxoglutarate <=> 3-Sulfinylpyruvate + L-Glutamate (R02619, EC 2.6.1.1). Catalysed by aspartate aminotransferase: MCP_1113, aspC-1.
* L-Cysteine + [Enzyme]-cysteine <=> [Enzyme]-S-sulfanylcysteine. [Enzyme]-cysteine + L-Cysteine <=> [Enzyme]-S-sulfanylcysteine + L-Alanine (R07460, EC 2.8.1.7). Catalysed by cysteine desulfurase: iscS-1 (MCP_0408), iscS-2 (MCP_0856).
* Mercaptopyruvate <=> L-Cysteine. L-Cysteine + 2-Oxoglutarate <=> Mercaptopyruvate + Glutamate (R00896, EC 2.6.1.1). Catalysed by aspartate aminotransferase: MCP_1113, aspC-1.
* Phosphoenolpyruvate <=> Pyruvate. Nucleoside triphosphate + Pyruvate <=> NDP + Phosphoenolpyruvate (R02320, EC 2.7.1.40). Catalysed by pyruvate kinase: pyk.
* Phosphoenolpyruvate <=> Enolpyruvoyl-2-diphospho-5'-guanosine. Phosphoenolpyruvate + GTP <=> Enolpyruvoyl-2-diphospho-5'-guanosine + Diphosphate (R12646, EC 2.7.7.105). Catalysed by 2-phospho-L-lactate/phosphoenolpyruvate guanylyltransferase: MCP_2460.
* Enolpyruvoyl-2-diphospho-5'-guanosine <=> Dehydro coenzyme F420-0. Enolpyruvoyl-2-diphospho-5'-guanosine + 7,8-Didemethyl-8-hydroxy-5-deazariboflavin <=> GMP + Dehydro coenzyme F420-0 (R12648, EC 2.7.8.28). Catalysed by LPPG:FO 2-phospho-L-lactate transferase: cofD.
* Glycine <=> N,N-Dimethylglycine. 2 S-Adenosyl-L-methionine + Glycine <=> 2 S-Adenosyl-L-homocysteine + N,N-Dimethylglycine (R10060, EC 2.1.1.156). Catalysed by glycine/sarcosine N-methyltransferase: MCP_2436.
* L-Threonine O-3-phosphate <=> D-1-Aminopropan-2-ol O-phosphate. L-Threonine O-3-phosphate <=> D-1-Aminopropan-2-ol O-phosphate + CO2 (R06530, EC 4.1.1.81). Catalysed by threonine-phosphate decarboxylase: MCP_1952.
* 2-Oxoglutarate <=> Succinyl-CoA. 2-Oxoglutarate + CoA + NAD+ <=> Succinyl-CoA + CO2 + NADH + H+ (R08549, EC 1.2.1.105). Catalysed by dihydrolipoyl dehydrogenase: pdhD.
* D-Glutamate <=> D-Glutamine. D-Glutamine + H2O <=> D-Glutamate + Ammonia (R01579, EC 3.5.1.2). Catalysed by phosphoribosylformylglycinamidine synthase subunit PurQ / glutaminase: purQ.
* L-Glutamine <=> D-Glutamine (R00579, EC 5.1.1.10). Catalysed by amino-acid racemase: MCP_0433.
* 5'-Methylthioadenosine <=> 5'-S-Methyl-5'-thioinosine. 5'-Methylthioadenosine + H2O <=> 5'-S-Methyl-5'-thioinosine + Ammonia (R09660, EC 3.5.4.31). Catalysed by 5-methylthioadenosine/S-adenosylhomocysteine deaminase: MCP_2154.
* 5'-S-Methyl-5'-thioinosine <=> S-Methyl-5-thio-D-ribose 1-phosphate. 5'-S-Methyl-5'-thioinosine + Orthophosphate <=> Hypoxanthine + S-Methyl-5-thio-D-ribose 1-phosphate (R09668, EC 2.4.2.44). Catalysed by 5'-methylthioinosine phosphorylase: MCP_2403.
* 2-Phenylacetamide <=> Phenylacetic acid. 2-Phenylacetamide + H2O <=> Phenylacetic acid + Ammonia (R02540, EC 3.5.1.4). Catalysed by amidase: MCP_0939.
* Mandelonitrile <=> Prunasin. Prunasin + H2O <=> Mandelonitrile + D-Glucose (R02558, EC 3.2.1.21). Catalysed by beta-glucosidase: MCP_1311.
* Prunasin <=> Amygdalin. Prunasin + D-Glucose <=> Amygdalin + H2O (R02985, EC 3.2.1.21). Catalysed by beta-glucosidase: MCP_1311.
* Quercetin <=> Isoquercitrin. Isoquercitrin + H2O <=> Quercetin + beta-D-Glucose (R13065, EC 3.2.1.21). Catalysed by beta-glucosidase: MCP_1311.
* 6-Deoxy-5-ketofructose 1-phosphate <=> 2-Amino-3,7-dideoxy-D-threo-hept-6-ulosonic acid. L-Aspartate 4-semialdehyde + 6-Deoxy-5-ketofructose 1-phosphate <=> 2-Amino-3,7-dideoxy-D-threo-hept-6-ulosonic acid + Hydroxypyruvaldehyde phosphate (R08568, EC 2.2.1.10). Catalysed by fructose-bisphosphate aldolase / 2-amino-3,7-dideoxy-D-threo-hept-6-ulosonate synthase: MCP_1367, MCP_1669.
* 2-Amino-3,7-dideoxy-D-threo-hept-6-ulosonic acid <=> 3-Dehydroquinate. 2-Amino-3,7-dideoxy-D-threo-hept-6-ulosonic acid + H2O + NAD+ <=> 3-Dehydroquinate + Ammonia + NADH + H+ (R08569, EC 1.4.1.24). Catalysed by 3-dehydroquinate synthase II: MCP_1668.
* D-Fructose 6-phosphate <=> D-Fructose 1,6-bisphosphate. Diphosphate + D-Fructose 6-phosphate <=> Orthophosphate + D-Fructose 1,6-bisphosphate (R00764, EC 2.7.1.90). Catalysed by ATP-dependent phosphofructokinase / diphosphate-dependent phosphofructokinase: pfp.
* GDP <=> GTP. GTP + Pyruvate <=> GDP + Phosphoenolpyruvate (R00430, EC 2.7.1.40). Catalysed by pyruvate kinase: pyk.
* GTP <=> 3',5'-Cyclic GMP. GTP <=> 3',5'-Cyclic GMP + Diphosphate (R00434, EC 4.6.1.1). Catalysed by adenylate cyclase, class 2: cyaB (MCP_1710).
* Xanthosine 5'-phosphate <=> Xanthosine. Xanthosine 5'-phosphate + H2O <=> Xanthosine + Orthophosphate (R02719, EC 3.1.3.5). Catalysed by 5'/3'-nucleotidase: surE.
* dGTP <=> dGMP. dGTP + H2O <=> dGMP + Diphosphate (R01855, EC 3.6.1.-). Catalysed by XTP/dITP diphosphohydrolase: MCP_2920.
* dGTP <=> Deoxyguanosine. dGTP + H2O <=> Deoxyguanosine + Triphosphate (R01856, EC 3.1.5.1). Catalysed by dGTPase: MCP_2588.
* Deoxyguanosine <=> dGMP. dGMP + H2O <=> Deoxyguanosine + Orthophosphate (R01968, EC 3.1.3.5). Catalysed by 5'/3'-nucleotidase: surE.
* GTP <=> 7,8-Dihydroneopterin 2',3'-cyclic phosphate. GTP + H2O <=> 7,8-Dihydroneopterin 2',3'-cyclic phosphate + Formate + Diphosphate (R10348, EC 3.5.4.39). Catalysed by GTP cyclohydrolase IV: mptA-1 (MCP_1133), mptA-2 (MCP_2574).
* GTP <=> dGTP. GTP + Formate <=> dGTP + CO2 + H2O (R11633, EC 1.1.98.6). Catalysed by ribonucleoside-triphosphate reductase (formate): nrdD (MCP_2828).
* AMP <=> Adenine. AMP + Diphosphate <=> Adenine + 5-Phospho-alpha-D-ribose 1-diphosphate (R00190, EC 2.4.2.7). Catalysed by adenine phosphoribosyltransferase: apt (MCP_0400).
* ATP <=> 3',5'-Cyclic AMP. ATP <=> 3',5'-Cyclic AMP + Diphosphate (R00089, EC 4.6.1.1). Catalysed by adenylate cyclase, class 2: cyaB.
* dATP <=> dADP. dATP + Pyruvate <=> dADP + Phosphoenolpyruvate (R01138, EC 2.7.1.40). Catalysed by pyruvate kinase: pyk.
* dADP <=> dAMP. ATP + dAMP <=> ADP + dADP (R01547, EC 2.7.4.3). Catalysed by adenylate kinase: adk; adenylate kinase: MCP_1005.
* dAMP <=> Deoxyadenosine. dAMP + H2O <=> Deoxyadenosine + Orthophosphate (R02088, EC 3.1.3.5). Catalysed by 5'/3'-nucleotidase: surE.
* ATP <=> dATP. ATP + Formate <=> dATP + CO2 + H2O (R11634, EC 1.1.98.6). Catalysed by ribonucleoside-triphosphate reductase (formate): nrdD.
* 1-(5'-Phosphoribosyl)-5-amino-4-imidazolecarboxamide <=> 5-Amino-4-imidazolecarboxyamide. 1-(5'-Phosphoribosyl)-5-amino-4-imidazolecarboxamide + Diphosphate <=> 5-Amino-4-imidazolecarboxyamide + 5-Phospho-alpha-D-ribose 1-diphosphate (R04378, EC 2.4.2.7). Catalysed by adenine phosphoribosyltransferase: apt.
* 2-Oxobutanoate <=> Propanoyl-CoA. 2 Oxidized ferredoxin + 2-Oxobutanoate + CoA <=> 2 Reduced ferredoxin + Propanoyl-CoA + CO2 + 2 H+ (R01199, EC 1.2.7.1). Catalysed by pyruvate ferredoxin oxidoreductase alpha subunit: MCP_1257, MCP_2613; pyruvate ferredoxin oxidoreductase beta subunit: MCP_1258, MCP_2614; pyruvate ferredoxin oxidoreductase delta subunit: MCP_1255, MCP_2612; pyruvate ferredoxin oxidoreductase gamma subunit: MCP_1256, MCP_2611.
* D-Fructose 1-phosphate <=> Glycerone phosphate. D-Fructose 1-phosphate <=> Glycerone phosphate + D-Glyceraldehyde (R02568, EC 4.1.2.13). Catalysed by fructose-bisphosphate aldolase, class II: fba-1; fructose-bisphosphate aldolase, class I: fba-2; fructose-bisphosphate aldolase / 2-amino-3,7-dideoxy-D-threo-hept-6-ulosonate synthase: MCP_1367, MCP_1669.
* CMP <=> Cytidine. CMP + H2O <=> Cytidine + Orthophosphate (R00511, EC 3.1.3.5). Catalysed by 5'/3'-nucleotidase: surE.
* Uracil <=> Cytosine. Cytosine + H2O <=> Uracil + Ammonia (R00974, EC 3.5.4.1). Catalysed by cytosine/creatinine deaminase: MCP_2035.
* CDP <=> CMP. ATP + CMP <=> ADP + CDP (R00512, EC 2.7.4.25). Catalysed by CMP/dCMP kinase: cmk (MCP_2247).
* dUDP <=> dUMP. ATP + dUMP <=> ADP + dUDP (R02098, EC 2.7.4.9). Catalysed by dTMP kinase: MCP_0166, tmk.
* dUMP <=> dCMP. dCMP + H2O <=> dUMP + Ammonia (R01663, EC 3.5.4.12). Catalysed by dCMP deaminase: MCP_0097.
* dUTP <=> UTP. UTP + Formate <=> dUTP + CO2 + H2O (R11635, EC 1.1.98.6). Catalysed by ribonucleoside-triphosphate reductase (formate): nrdD.
* CTP <=> dCTP. CTP + Formate <=> dCTP + CO2 + H2O (R11636, EC 1.1.98.6). Catalysed by ribonucleoside-triphosphate reductase (formate): nrdD.
* L-Lysine <=> (3S)-3,6-Diaminohexanoate (R00461, EC 5.4.3.2). Catalysed by lysine 2,3-aminomutase: MCP_1919.
* (S)-5-Amino-3-oxohexanoic acid <=> L-3-Aminobutyryl-CoA. (S)-5-Amino-3-oxohexanoic acid + Acetyl-CoA <=> L-3-Aminobutyryl-CoA + Acetoacetate (R10564, EC 2.3.1.247). Catalysed by 3-keto-5-aminohexanoate cleavage enzyme: MCP_0231.
* L-Serine <=> D-Serine (R00589, EC 5.1.1.10). Catalysed by amino-acid racemase: MCP_0433.
* L-Serine <=> 5,10-Methylenetetrahydromethanopterin. L-Serine + 5,6,7,8-Tetrahydromethanopterin <=> 5,10-Methylenetetrahydromethanopterin + Glycine + H2O (R09099, EC 2.1.2.1). Catalysed by glycine hydroxymethyltransferase: glyA.
* alpha-D-Ribose 1-phosphate <=> D-Ribose 5-phosphate (R01057, EC 5.4.2.2). Catalysed by phosphomannomutase / phosphoglucomutase: MCP_2422.
* UMP <=> Uridine. UMP + H2O <=> Uridine + Orthophosphate (R00963, EC 3.1.3.5). Catalysed by 5'/3'-nucleotidase: surE.
* Riboflavin <=> FMN. CTP + Riboflavin <=> CDP + FMN (R08574, EC 2.7.1.161). Catalysed by riboflavin kinase, archaea type: MCP_2669.
* Thiamin diphosphate <=> Thiamin monophosphate. Thiamin diphosphate + H2O <=> Thiamin monophosphate + Orthophosphate (R00615, EC 3.6.1.-). Catalysed by ribosome biogenesis GTPase / thiamine phosphate phosphatase: engC.
* Thiamin diphosphate <=> Thiamin triphosphate. Thiamin diphosphate + ADP <=> Thiamin triphosphate + AMP (R11319, EC 2.7.4.3). Catalysed by adenylate kinase: adk.
* Inositol 1-phosphate <=> myo-Inositol. Inositol 1-phosphate + H2O <=> myo-Inositol + Orthophosphate (R01185, EC 3.1.3.25). Catalysed by myo-inositol-1(or 4)-monophosphatase: fbp_suhB.
* Menaquinone <=> Menaquinol. Menaquinone + H+ + NADH <=> Menaquinol + NAD+ (R02964, EC 1.6.5.2). Catalysed by NAD(P)H dehydrogenase (quinone): MCP_0417, MCP_2752.
* L-Aspartate 4-semialdehyde <=> L-Homocysteine. Hydrogen sulfide + L-Aspartate 4-semialdehyde + 2 Reduced ferredoxin + 2 H+ <=> L-Homocysteine + H2O + 2 Oxidized ferredoxin (R12505, EC 2.8.1.16). Catalysed by L-aspartate semialdehyde sulfurtransferase: MCP_0132; L-aspartate semialdehyde sulfurtransferase ferredoxin: MCP_0133.
* Cellobiose <=> D-Glucose. Cellobiose + H2O <=> 2 D-Glucose (R00306, EC 3.2.1.21). Catalysed by beta-glucosidase: MCP_1311.
* Cellodextrin <=> Cellobiose. Cellodextrin + (n-2) H2O <=> (n-2) D-Glucose + Cellobiose (R02887, EC 3.2.1.21). Catalysed by beta-glucosidase: MCP_1311.
* beta-D-Glucoside <=> D-Glucose. beta-D-Glucoside + H2O <=> D-Glucose + ROH (R03527, EC 3.2.1.21). Catalysed by beta-glucosidase: MCP_1311.
* Adenosyl cobyrinate hexaamide <=> Adenosyl cobinamide. Adenosyl cobyrinate hexaamide + (R)-1-Aminopropan-2-ol <=> Adenosyl cobinamide + H2O (R05226, EC 3.5.1.90). Catalysed by adenosylcobinamide hydrolase: cbiZ (MCP_2916).
* (Indol-3-yl)acetamide <=> Indole-3-acetate. (Indol-3-yl)acetamide + H2O <=> Indole-3-acetate + Ammonia (R03096, EC 3.5.1.4). Catalysed by amidase: MCP_0939.
* Phenylacetyl-CoA <=> Phenylacetic acid. Phenylacetyl-CoA + H2O <=> Phenylacetic acid + CoA (R09840, EC 3.1.2.-). Catalysed by acyl-CoA thioesterase: MCP_2000.
* Nicotinate D-ribonucleotide <=> Nicotinate D-ribonucleoside. Nicotinate D-ribonucleotide + H2O <=> Nicotinate D-ribonucleoside + Orthophosphate (R03346, EC 3.1.3.5). Catalysed by 5'/3'-nucleotidase: surE.
* NAD+ <=> NADP+. ATP + NAD+ <=> ADP + NADP+ (R00104, EC 2.7.1.23). Catalysed by NAD+ kinase: ppnK (MCP_1736).
* dGDP <=> dGTP. dGTP + Pyruvate <=> dGDP + Phosphoenolpyruvate (R01858, EC 2.7.1.40). Catalysed by pyruvate kinase: pyk.
* dCDP <=> dCMP. ATP + dCMP <=> ADP + dCDP (R01665, EC 2.7.4.25). Catalysed by CMP/dCMP kinase: cmk.
* L-Alanine <=> Pyruvate. L-Alanine + NAD+ + H2O <=> Pyruvate + Ammonia + NADH + H+ (R00396, EC 1.4.1.1). Catalysed by alanine dehydrogenase: MCP_0327.
* Formylmethanofuran <=> Formate. Formylmethanofuran + H2O <=> Formate + Methanofuran (R08060, EC 1.2.7.12). Catalysed by formylmethanofuran dehydrogenase subunit A: fwdA-1, fwdA-2; formylmethanofuran dehydrogenase subunit B: fwdB-1, fwdB-2; formylmethanofuran dehydrogenase subunit C: fwdC-1, fwdC-2; formylmethanofuran dehydrogenase subunit D: fwdD-1, fwdD-2; 4Fe-4S ferredoxin: fwdF-1, fwdF-2; 4Fe-4S ferredoxin: fwdG-1, fwdG-2; formylmethanofuran dehydrogenase subunit E: MCP_1081.
* Oxalate <=> Oxalyl-CoA. ATP + Oxalate + CoA <=> AMP + Diphosphate + Oxalyl-CoA (R01558, EC 6.2.1.8). Catalysed by oxalate---CoA ligase: MCP_0232.
* Formate <=> CO2. Formate + Coenzyme F420 <=> CO2 + Reduced coenzyme F420 (R10797, EC 1.17.98.3). Catalysed by formate dehydrogenase (coenzyme F420) beta subunit: fdhB-1, fdhB-2; formate dehydrogenase (coenzyme F420) alpha subunit: fdhA-1, fdhA-2.
* Links Coenzyme M + 5-Methyl-H4SPT and 2-(Methylthio)ethanesulfonate + Tetrahydrosarcinapterin. 5-Methyl-H4SPT + Coenzyme M + 2 Sodium cation(side 1) <=> Tetrahydrosarcinapterin + 2-(Methylthio)ethanesulfonate + 2 Sodium cation(side 2) (R12291, EC 7.2.1.4). Catalysed by tetrahydromethanopterin S-methyltransferase subunit A: mtrA-1, mtrA-2; tetrahydromethanopterin S-methyltransferase subunit B: mtrB; tetrahydromethanopterin S-methyltransferase subunit C: mtrC; tetrahydromethanopterin S-methyltransferase subunit D: mtrD; tetrahydromethanopterin S-methyltransferase subunit E: mtrE; tetrahydromethanopterin S-methyltransferase subunit F: mtrF; tetrahydromethanopterin S-methyltransferase subunit G: mtrG; tetrahydromethanopterin S-methyltransferase subunit H: mtrH.
* 4-Guanidinobutanamide <=> 4-Guanidinobutanoate. 4-Guanidinobutanamide + H2O <=> 4-Guanidinobutanoate + Ammonia (R03180, EC 3.5.1.4). Catalysed by amidase: MCP_0939.
* L-Arginine <=> D-Arginine (R00567, EC 5.1.1.10). Catalysed by amino-acid racemase: MCP_0433.
* Indole <=> L-Tryptophan. L-Serine + Indole <=> L-Tryptophan + H2O (R00674, EC 4.2.1.20). Catalysed by tryptophan synthase alpha chain: trpA; tryptophan synthase beta chain: trpB; tryptophan synthase beta chain: MCP_1975.
* Thymidine <=> dTMP. dTMP + H2O <=> Thymidine + Orthophosphate (R01569, EC 3.1.3.5). Catalysed by 5'/3'-nucleotidase: surE.
* Biotin <=> Biotinyl-5'-AMP. ATP + Biotin <=> Diphosphate + Biotinyl-5'-AMP (R01074, EC 6.3.4.15). Catalysed by BirA family transcriptional regulator, biotin operon repressor / biotin---[acetyl-CoA-carboxylase] ligase: birA (MCP_0378).
* Biotinyl-5'-AMP <=> Holo-[carboxylase]. Biotinyl-5'-AMP + Apo-[carboxylase] <=> AMP + Holo-[carboxylase] (R05145, EC 6.3.4.15). Catalysed by BirA family transcriptional regulator, biotin operon repressor / biotin---[acetyl-CoA-carboxylase] ligase: birA.
* HCO3- <=> CO2. HCO3- + H+ <=> CO2 + H2O (R10092, EC 4.2.1.1). Catalysed by carbonic anhydrase: MCP_2405.
* ADP-glucose <=> alpha-Maltose 1-phosphate. ADP-glucose + D-Glucose 1-phosphate <=> ADP + alpha-Maltose 1-phosphate (R11530, EC 2.4.1.342). Catalysed by alpha-maltose-1-phosphate synthase: MCP_2710.
* Starch <=> Dextrin. Starch <=> Dextrin + Maltose (R02112, EC 3.2.1.1). Catalysed by alpha-amylase: MCP_2380.
* Maltodextrin <=> Maltose. Maltodextrin + H2O <=> Maltose (R11262, EC 3.2.1.1). Catalysed by alpha-amylase: MCP_2380.
* S-Adenosyl-L-homocysteine <=> S-Inosyl-L-homocysteine. S-Adenosyl-L-homocysteine + H2O <=> S-Inosyl-L-homocysteine + Ammonia (R00193, EC 3.5.4.28). Catalysed by 5-methylthioadenosine/S-adenosylhomocysteine deaminase: MCP_2154.
* 4a-Hydroxytetrahydrobiopterin <=> Dihydrobiopterin. 4a-Hydroxytetrahydrobiopterin <=> Dihydrobiopterin + H2O (R04734, EC 4.2.1.96). Catalysed by 4a-hydroxytetrahydrobiopterin dehydratase: MCP_2666.
* Naringenin <=> Naringenin 7-O-beta-D-glucoside. Naringenin 7-O-beta-D-glucoside + H2O <=> Naringenin + beta-D-Glucose (R13081, EC 3.2.1.21). Catalysed by beta-glucosidase: MCP_1311.
* (S)-4-Hydroxymandelonitrile <=> Dhurrin. Dhurrin + H2O <=> (S)-4-Hydroxymandelonitrile + beta-D-Glucose (R10035, EC 3.2.1.21). Catalysed by beta-glucosidase: MCP_1311.
* Galactosylceramide <=> Sulfatide. Sulfatide + H2O <=> Galactosylceramide + Sulfate (R04856, EC 3.1.6.1). Catalysed by arylsulfatase: MCP_2349.
* Reduced FMN <=> Prenylated FMNH2. Dimethylallyl phosphate + Reduced FMN <=> Prenylated FMNH2 + Orthophosphate (R11225, EC 2.5.1.129). Catalysed by flavin prenyltransferase: MCP_1912.
* 5,6,7,8-Tetrahydromethanopterin + Formaldehyde <=> 5,10-Methylenetetrahydromethanopterin. 5,6,7,8-Tetrahydromethanopterin + Formaldehyde <=> 5,10-Methylenetetrahydromethanopterin + H2O (R08058, EC 4.2.1.147). Catalysed by bifunctional enzyme Fae/Hps: fae_hps.
* Molybdoenzyme molybdenum cofactor <=> Guanylyl molybdenum cofactor. Molybdoenzyme molybdenum cofactor + GTP <=> Guanylyl molybdenum cofactor + Diphosphate (R11581, EC 2.7.7.77). Catalysed by molybdenum cofactor guanylyltransferase: mobA (MCP_2937).
* Propanoate <=> Propanoyl-CoA. ATP + Propanoate + CoA <=> ADP + Orthophosphate + Propanoyl-CoA (R00920, EC 6.2.1.13). Catalysed by acetate---CoA ligase (ADP-forming) subunit alpha: acdA; acetate---CoA ligase (ADP-forming) subunit beta: acdB; acetate---CoA ligase (ADP-forming): MCP_2918.
* Propanoate <=> Propanoyl-CoA. ATP + Propanoate + CoA <=> AMP + Diphosphate + Propanoyl-CoA (R00925, EC 6.2.1.1). Catalysed by acetyl-CoA synthetase: acsA, MCP_0935.
* D-Tagatose 6-phosphate <=> D-Tagatose 1,6-bisphosphate. D-Tagatose 6-phosphate + ATP <=> D-Tagatose 1,6-bisphosphate + ADP (R03236, EC 2.7.1.11). Catalysed by 6-phosphofructokinase 1: pfkA-1, pfkA-2; ATP-dependent phosphofructokinase / diphosphate-dependent phosphofructokinase: pfp.
* D-Tagatose 6-phosphate <=> D-Tagatose 1,6-bisphosphate. CTP + D-Tagatose 6-phosphate <=> CDP + D-Tagatose 1,6-bisphosphate (R03237, EC 2.7.1.11). Catalysed by 6-phosphofructokinase 1: pfkA-1, pfkA-2.
* D-Tagatose 6-phosphate <=> D-Tagatose 1,6-bisphosphate. UTP + D-Tagatose 6-phosphate <=> UDP + D-Tagatose 1,6-bisphosphate (R03238, EC 2.7.1.11). Catalysed by 6-phosphofructokinase 1: pfkA-1, pfkA-2.
* D-Tagatose 6-phosphate <=> D-Tagatose 1,6-bisphosphate. ITP + D-Tagatose 6-phosphate <=> IDP + D-Tagatose 1,6-bisphosphate (R03239, EC 2.7.1.11). Catalysed by 6-phosphofructokinase 1: pfkA-1, pfkA-2.
* myo-Inositol 4-phosphate <=> myo-Inositol. myo-Inositol 4-phosphate + H2O <=> myo-Inositol + Orthophosphate (R01186, EC 3.1.3.25). Catalysed by myo-inositol-1(or 4)-monophosphatase: fbp_suhB.
* N-Carbamoylputrescine <=> Putrescine. N-Carbamoylputrescine + H2O <=> Putrescine + CO2 + Ammonia (R01152, EC 3.5.1.53). Catalysed by N-carbamoylputrescine amidase: MCP_1248.
* Creatinine <=> N-Methylhydantoin. Creatinine + H2O <=> N-Methylhydantoin + Ammonia (R02922, EC 3.5.4.21). Catalysed by cytosine/creatinine deaminase: MCP_2035.
* sn-Glycerol 3-phosphate <=> Glycerone phosphate. sn-Glycerol 3-phosphate + FAD <=> Glycerone phosphate + FADH2 (R00848, EC 1.1.5.3). Catalysed by glycerol-3-phosphate dehydrogenase: MCP_1139; glycerol-3-phosphate dehydrogenase subunit B: MCP_1108.
* 4-Deoxy-L-threo-hex-4-enopyranuronate <=> 5-Dehydro-4-deoxy-D-glucuronate (R13196, EC 4.2.99.25). Catalysed by unsaturated pyranuronate lyase: MCP_2503.
* D-Glucose 6-phosphate <=> D-Fructose 6-phosphate (R00771, EC 5.3.1.9). Catalysed by glucose-6-phosphate isomerase, archaeal: MCP_0275.
* L-Fuculose 1-phosphate <=> Glycerone phosphate. L-Fuculose 1-phosphate <=> Glycerone phosphate + (S)-Lactaldehyde (R02262, EC 4.1.2.17). Catalysed by L-fuculose-phosphate aldolase: MCP_2955.
* (R)-Malate <=> Pyruvate. (R)-Malate + NAD+ <=> Pyruvate + CO2 + NADH + H+ (R00215, EC 1.1.1.83). Catalysed by tartrate dehydrogenase/decarboxylase / D-malate dehydrogenase: leuB.
* L-Asparagine <=> L-Aspartate. ATP + L-Aspartate + L-Glutamine + H2O <=> AMP + Diphosphate + L-Asparagine + L-Glutamate (R00578, EC 6.3.5.4). Catalysed by asparagine synthase (glutamine-hydrolysing): MCP_2438.
* ITP <=> IDP. ITP + H2O <=> IDP + Orthophosphate (R00719, EC 3.6.1.73). Catalysed by inosine/xanthosine triphosphatase: MCP_0032.
* ITP <=> IMP. ITP + H2O <=> IMP + Diphosphate (R00720, EC 3.6.1.66). Catalysed by XTP/dITP diphosphohydrolase: MCP_2920.
* ITP <=> IDP. ATP + IDP <=> ADP + ITP (R00722, EC 2.7.4.6). Catalysed by nucleoside-diphosphate kinase: ndk.
* Dolichyl phosphate D-mannose <=> GDP-mannose + Dolichyl phosphate. GDP-mannose + Dolichyl phosphate <=> GDP + Dolichyl phosphate D-mannose (R01009, EC 2.4.1.83). Catalysed by dolichol-phosphate mannosyltransferase: MCP_2429.
* 5-Methylcytosine <=> Thymine. 5-Methylcytosine + H2O <=> Thymine + Ammonia (R01411, EC 3.5.4.1). Catalysed by cytosine/creatinine deaminase: MCP_2035.
* Deoxycytidine <=> dCMP. dCMP + H2O <=> Deoxycytidine + Orthophosphate (R01664, EC 3.1.3.5). Catalysed by 5'/3'-nucleotidase: surE.
* (R)-S-Lactoylglutathione <=> (R)-Lactate. (R)-S-Lactoylglutathione + H2O <=> Glutathione + (R)-Lactate (R01736, EC 3.1.2.6). Catalysed by hydroxyacylglutathione hydrolase: MCP_1280, MCP_1985, MCP_2530.
* Nicotinamide-beta-riboside <=> Nicotinamide D-ribonucleotide. Nicotinamide D-ribonucleotide + H2O <=> Nicotinamide-beta-riboside + Orthophosphate (R02323, EC 3.1.3.5). Catalysed by 5'/3'-nucleotidase: surE.
* Nicotinamide D-ribonucleotide <=> NAD+. ATP + Nicotinamide D-ribonucleotide <=> Diphosphate + NAD+ (R00137, EC 2.7.7.1). Catalysed by nicotinamide-nucleotide adenylyltransferase: MCP_2311.
* Deoxyuridine <=> dUMP. dUMP + H2O <=> Deoxyuridine + Orthophosphate (R02102, EC 3.1.3.5). Catalysed by 5'/3'-nucleotidase: surE.
* beta-D-Fructose 6-phosphate <=> alpha-D-Glucose 6-phosphate. alpha-D-Glucose 6-phosphate <=> beta-D-Fructose 6-phosphate (R02740, EC 5.3.1.9). Catalysed by glucose-6-phosphate isomerase, archaeal: MCP_0275.
* 2-Deoxy-D-ribose 5-phosphate <=> D-Glyceraldehyde 3-phosphate. 2-Deoxy-D-ribose 5-phosphate <=> D-Glyceraldehyde 3-phosphate + Acetaldehyde (R01066, EC 4.1.2.4). Catalysed by deoxyribose-phosphate aldolase: deoC (MCP_2682).
* XTP <=> Xanthosine 5'-phosphate. XTP + H2O <=> Xanthosine 5'-phosphate + Diphosphate (R02720, EC 3.6.1.66). Catalysed by XTP/dITP diphosphohydrolase: MCP_2920.
* Reduced coenzyme F420 <=> Coenzyme F420. Coenzyme F420 + Hydrogen <=> Reduced coenzyme F420 (R03025, EC 1.12.98.1). Catalysed by coenzyme F420 hydrogenase subunit alpha: frhA-1 (MCP_2409), frhA-2 (MCP_2452); coenzyme F420 hydrogenase subunit beta: frhB-1 (MCP_2174), frhB-2 (MCP_2412), frhB-3 (MCP_2454); coenzyme F420 hydrogenase subunit delta: frhD (MCP_2410); coenzyme F420 hydrogenase subunit gamma: frhG-1 (MCP_2411), frhG-2 (MCP_2453).
* 3'-AMP <=> Adenosine. 3'-AMP + H2O <=> Adenosine + Orthophosphate (R01562, EC 3.1.3.6). Catalysed by 5'/3'-nucleotidase: surE.
* 3'-UMP <=> Uridine. 3'-UMP + H2O <=> Uridine + Orthophosphate (R01877, EC 3.1.3.6). Catalysed by 5'/3'-nucleotidase: surE.
* Carbamate <=> Carbamoyl phosphate. ATP + Carbamate <=> ADP + Carbamoyl phosphate (R01395, EC 6.3.5.5). Catalysed by carbamoyl-phosphate synthase large subunit: carB; carbamoyl-phosphate synthase small subunit: carA.
* L-Selenocysteine <=> L-Alanine + Hydrogen selenide. L-Selenocysteine + Reduced acceptor <=> Hydrogen selenide + L-Alanine + Acceptor (R03599, EC 4.4.1.16). Catalysed by cysteine desulfurase / selenocysteine lyase: csd (MCP_2433).
* Phylloquinone <=> Phylloquinol. Phylloquinone + NADH + H+ <=> Phylloquinol + NAD+ (R03816, EC 1.6.5.2). Catalysed by NAD(P)H dehydrogenase (quinone): MCP_0417, MCP_2752.
* Glutaminyl-tRNA <=> L-Glutamyl-tRNA(Gln). Glutaminyl-tRNA + L-Glutamate + Orthophosphate + ADP <=> L-Glutamyl-tRNA(Gln) + L-Glutamine + ATP + H2O (R03905, EC 6.3.5.7). Catalysed by aspartyl-tRNA(Asn)/glutamyl-tRNA(Gln) amidotransferase subunit A: gatA (MCP_2440); aspartyl-tRNA(Asn)/glutamyl-tRNA(Gln) amidotransferase subunit B: gatB (MCP_2441); aspartyl-tRNA(Asn)/glutamyl-tRNA(Gln) amidotransferase subunit C: gatC (MCP_2439); glutamyl-tRNA(Gln) amidotransferase subunit E: gatE (MCP_0118); glutamyl-tRNA(Gln) amidotransferase subunit D: gatD (MCP_0119).
* 3'-CMP <=> Cytidine. 3'-CMP + H2O <=> Cytidine + Orthophosphate (R02370, EC 3.1.3.6). Catalysed by 5'/3'-nucleotidase: surE.
* Phenylpropanoate <=> cis-3-(Carboxy-ethyl)-3,5-cyclo-hexadiene-1,2-diol. Phenylpropanoate + Oxygen + NADH + H+ <=> cis-3-(Carboxy-ethyl)-3,5-cyclo-hexadiene-1,2-diol + NAD+ (R06782, EC 1.14.12.19). Catalysed by 3-phenylpropionate/trans-cinnamate dioxygenase ferredoxin component: MCP_0385.
* Selenohomocysteine <=> L-Selenomethionine. Selenohomocysteine + 5-Methyltetrahydropteroyltri-L-glutamate <=> L-Selenomethionine + Tetrahydropteroyltri-L-glutamate (R09365, EC 2.1.1.14). Catalysed by 5-methyltetrahydropteroyltriglutamate--homocysteine methyltransferase: metE.
* L-Selenomethionine <=> Selenomethionyl-tRNA(Met). ATP + L-Selenomethionine + tRNA(Met) <=> AMP + Diphosphate + Selenomethionyl-tRNA(Met) (R04773, EC 6.1.1.10). Catalysed by methionyl-tRNA synthetase: metG (MCP_0736).
* Guanosine 3'-phosphate <=> Guanosine. Guanosine 3'-phosphate + H2O <=> Guanosine + Orthophosphate (R02148, EC 3.1.3.6). Catalysed by 5'/3'-nucleotidase: surE.
* (R,R)-Tartaric acid <=> 2-Hydroxy-3-oxosuccinate. (R,R)-Tartaric acid + NAD+ <=> 2-Hydroxy-3-oxosuccinate + NADH + H+ (R06180, EC 1.1.1.93). Catalysed by tartrate dehydrogenase/decarboxylase / D-malate dehydrogenase: leuB.
* (R)-Lipoate <=> Lipoyl-AMP. ATP + (R)-Lipoate <=> Diphosphate + Lipoyl-AMP (R07770, EC 6.3.1.20). Catalysed by lipoate---protein ligase: MCP_1721.
* Linamarin <=> Acetone cyanohydrin. Linamarin + H2O <=> Acetone cyanohydrin + beta-D-Glucose (R10040, EC 3.2.1.21). Catalysed by beta-glucosidase: MCP_1311.
* (S)-2-Aminobutanoate <=> 2-Oxobutanoate. (S)-2-Aminobutanoate + 2-Oxoglutarate <=> 2-Oxobutanoate + L-Glutamate (R10991, EC 2.6.1.42). Catalysed by branched-chain amino acid aminotransferase: ilvE.
* (R)-Lipoate <=> Enzyme N6-(lipoyl)lysine. ATP + (R)-Lipoate + [Lipoyl-carrier protein]-L-lysine <=> Protein N6-(lipoyl)lysine + AMP + Diphosphate (R11143, EC 6.3.1.20). Catalysed by lipoate---protein ligase: MCP_1721.
* (R)-Lipoate <=> Lipoylprotein. ATP + (R)-Lipoate + Glycine cleavage system H <=> Lipoylprotein + AMP + Diphosphate (R12433, EC 6.3.1.20). Catalysed by lipoate---protein ligase: MCP_1721.
* Dihydrolipoate <=> Dihydrolipoyl-AMP. ATP + Dihydrolipoate <=> Dihydrolipoyl-AMP + Diphosphate (R12434). Catalysed by lipoate---protein ligase: MCP_1721.
* Daidzin <=> Daidzein. Daidzin + H2O <=> Daidzein + beta-D-Glucose (R13051, EC 3.2.1.21). Catalysed by beta-glucosidase: MCP_1311.

## Other genes on the map
* atw-1 (MCP_0522): putative methylcoenzyme M reductase system component A2 [K00400]
* atw-2 (MCP_1059): putative methylcoenzyme M reductase system component A2 [K00400]
* MCP_1264: putative plasma-membrane proton-efflux P-type ATPase [K01535; EC 7.1.2.1]
* MCP_1274: putative plasma-membrane proton-efflux P-type ATPase [K01535; EC 7.1.2.1]
* MCP_2468: P-type ATPase [K01535; EC 7.1.2.1]
* atpH (MCP_0345): A-type ATP synthase subunit H [K02107]
* MCP_2294: putative A-type ATP synthase subunit [K02107]
* atpA-1 (MCP_0339): A-type ATP synthase subunit A [K02117; EC 7.1.2.2, 7.2.2.1]
* atpA-2 (MCP_2290): A-type ATP synthase subunit A [K02117; EC 7.1.2.2, 7.2.2.1]
* atpB-1 (MCP_0338): A-type ATP synthase subunit B [K02118]
* atpB-2 (MCP_2291): A-type ATP synthase subunit B [K02118]
* atpC-1 (MCP_0341): A-type ATP synthase subunit C [K02119]
* atpC-2 (MCP_2288): A-type ATP synthase subunit C [K02119]
* atpD-1 (MCP_0337): A-type ATP synthase subunit D [K02120]
* atpD-2 (MCP_2292): A-type ATP synthase subunit D [K02120]
* atpE-1 (MCP_0342): A-type ATP synthase subunit E [K02121]
* atpE-2 (MCP_2287): A-type ATP synthase subunit E [K02121]
* atpF-1 (MCP_0340): A-type ATP synthase subunit F [K02122]
* atpF-2 (MCP_2289): A-type ATP synthase subunit F [K02122]
* atpI-1 (MCP_0344): A-type ATP synthase subunit I [K02123]
* atpI-2 (MCP_2293): A-type ATP synthase subunit I [K02123]
* atpK-1 (MCP_0343): A-type ATP synthase subunit K [K02124]
* atpK-2 (MCP_2286): A-type ATP synthase subunit K [K02124]
* mcrC (MCP_0514): methyl-coenzyme M reductase operon protein C [K03421]
* mcrD-1 (MCP_0513): methyl-coenzyme M reductase operon protein D [K03422]
* mcrD-2 (MCP_0559): methyl-coenzyme M reductase operon protein D [K03422]
* MCP_0058: glucose 1-dehydrogenase [K22969; EC 1.1.1.47]
* MCP_0590: ornithine cyclodeaminase [K28013; EC 4.3.1.12]

Name of this pathway: Metabolic pathways - Methanocella paludicola
KEGG pathway mpd01100

## Modules complete in this genome
* Lysine biosynthesis, DAP aminotransferase pathway, aspartate => lysine (M00527)
* Valine/isoleucine biosynthesis, pyruvate => valine / 2-oxobutanoate => isoleucine (M00019)
* Tryptophan biosynthesis, chorismate => tryptophan (M00023)
* C10-C20 isoprenoid biosynthesis, bacteria (M00364)
* C10-C20 isoprenoid biosynthesis, archaea (M00365)
* Ornithine biosynthesis, glutamate => ornithine (M00028)
* Adenine ribonucleotide biosynthesis, IMP => ADP,ATP (M00049)
* De novo pyrimidine biosynthesis, glutamine (+ PRPP) => UMP (M00051)
* Pyrimidine ribonucleotide biosynthesis, UMP => UDP/UTP,CDP/CTP (M00052)
* Formaldehyde assimilation, ribulose monophosphate pathway (M00345)
* Glycolysis, core module involving three-carbon compounds (M00002)
* PRPP biosynthesis, ribose-5P => PRPP (M00005)
* Threonine biosynthesis, aspartate => homoserine => threonine (M00018)
* F420 biosynthesis, archaea (M00378)
* Isoleucine biosynthesis, pyruvate => 2-oxobutanoate (M00535)
* 2-Oxocarboxylic acid chain extension, 2-oxoglutarate => 2-oxoadipate => 2-oxopimelate => 2-oxosuberate (M00608)
* Methanogenesis, CO2 => methane (M00567)
* V/A-type ATPase, prokaryotes (M00159)
* Pentose phosphate pathway, archaea, fructose-6P => ribose-5P (M00580)
* Leucine biosynthesis, 2-oxoisovalerate => 2-oxoisocaproate (M00432)
* Pyruvate oxidation, pyruvate => acetyl-CoA (M00307)
* C5 isoprenoid biosynthesis, mevalonate pathway, archaea (M00849)
* Arginine biosynthesis, ornithine => arginine (M00844)
* dTDP-L-Rha biosynthesis, Glc-1P => dTDP-L-Rha (M00793)
* Coenzyme F430 biosynthesis, sirohydrochlorin => coenzyme F430 (M00836)
* Molybdenum cofactor biosynthesis, GTP => molybdenum cofactor (M00880)
* Pentose bisphosphate pathway (nucleoside degradation), archaea, nucleoside/NMP => 3-PGA/glycerone phosphate (M00968)
* UDP-GlcNAc biosynthesis, prokaryotes, Fru-6P => UDP-GlcNAc (M00909)
* Pyridoxal phosphate biosynthesis, R5P + glyceraldehyde-3P + glutamine => pyridoxal-P (M00916)
* Methanofuran biosynthesis (M00935)
* Thiamine salvage pathway, HMP/HET => TMP (M00899)
* GDP-L-Fuc biosynthesis, GDP-Man => GDP-L-Fuc (M01016)
* UDP-ManNAcA biosynthesis, UDP-GlcNAc => UDP-ManNAcA (M01014)

## Related pathways
* Glycolysis / Gluconeogenesis; Citrate cycle (TCA cycle); Pentose phosphate pathway; Pentose and glucuronate interconversions; Fructose and mannose metabolism; Galactose metabolism; Fatty acid degradation; Ubiquinone and other terpenoid-quinone biosynthesis; Oxidative phosphorylation; Arginine biosynthesis; Purine metabolism; Pyrimidine metabolism; Alanine, aspartate and glutamate metabolism; Glycine, serine and threonine metabolism; Monobactam biosynthesis; Cysteine and methionine metabolism; Valine, leucine and isoleucine degradation; Valine, leucine and isoleucine biosynthesis; Lysine biosynthesis; Lysine degradation; Arginine and proline metabolism; Histidine metabolism; Tyrosine metabolism; Phenylalanine metabolism; Benzoate degradation; Tryptophan metabolism; Phenylalanine, tyrosine and tryptophan biosynthesis; Novobiocin biosynthesis; Phenazine biosynthesis; beta-Alanine metabolism; Taurine and hypotaurine metabolism; Selenocompound metabolism; Cyanoamino acid metabolism; D-Amino acid metabolism; Starch and sucrose metabolism; Amino sugar and nucleotide sugar metabolism; Streptomycin biosynthesis; Polyketide sugar unit biosynthesis; Acarbose and validamycin biosynthesis; Inositol phosphate metabolism; Glycerophospholipid metabolism; Pyruvate metabolism; Aminobenzoate degradation; Glyoxylate and dicarboxylate metabolism; Propanoate metabolism; Styrene degradation; Butanoate metabolism; C5-Branched dibasic acid metabolism; One carbon pool by folate; Methane metabolism; Carbon fixation by Calvin cycle; Other carbon fixation pathways; Thiamine metabolism; Riboflavin metabolism; Vitamin B6 metabolism; Nicotinate and nicotinamide metabolism; Pantothenate and CoA biosynthesis; Biotin metabolism; Lipoic acid metabolism; Folate biosynthesis; Porphyrin metabolism; Terpenoid backbone biosynthesis; Nitrogen metabolism; Sulfur metabolism; Degradation of flavonoids; Biosynthesis of various plant secondary metabolites
